Pathway: Pantothenate and CoA biosynthesis - Sphingomonas sp. CL5.1
KEGG pathway spcl00770
Organism: Sphingomonas sp. CL5.1 (Prokaryotes > Bacteria > Alphaproteobacteria > Sphingomonas)
Genes are placed on KEGG's reference pathway by orthology. The organism may not use every step.
Class: Metabolism > Metabolism of cofactors and vitamins

Coenzyme A biosynthesis, pantothenate => CoA (module M00120, complete in this genome)
1) Pantothenate => D-4'-Phosphopantothenate. ATP + Pantothenate <=> ADP + D-4'-Phosphopantothenate (R03018, EC 2.7.1.33). Catalysed by type III pantothenate kinase: F9288_14505.
2) D-4'-Phosphopantothenate => (R)-4'-Phosphopantothenoyl-L-cysteine. CTP + D-4'-Phosphopantothenate + L-Cysteine <=> CMP + Diphosphate + (R)-4'-Phosphopantothenoyl-L-cysteine (R04231, EC 6.3.2.5). Catalysed by phosphopantothenoylcysteine decarboxylase / phosphopantothenate---cysteine ligase: coaBC (F9288_10180).
3) (R)-4'-Phosphopantothenoyl-L-cysteine => Pantetheine 4'-phosphate. (R)-4'-Phosphopantothenoyl-L-cysteine <=> Pantetheine 4'-phosphate + CO2 (R03269, EC 4.1.1.36). Catalysed by phosphopantothenoylcysteine decarboxylase / phosphopantothenate---cysteine ligase: coaBC.
4) Pantetheine 4'-phosphate <=> Dephospho-CoA. ATP + Pantetheine 4'-phosphate <=> Diphosphate + Dephospho-CoA (R03035, EC 2.7.7.3). Catalysed by pantetheine-phosphate adenylyltransferase: coaD (F9288_00060).
5) Dephospho-CoA => CoA. ATP + Dephospho-CoA <=> ADP + CoA (R00130, EC 2.7.1.24). Catalysed by dephospho-CoA kinase: F9288_05230.

Pantothenate biosynthesis, valine/L-aspartate => pantothenate (module M00119, partly present)
1) L-Valine <=> 3-Methyl-2-oxobutanoic acid. L-Valine + 2-Oxoglutarate <=> 3-Methyl-2-oxobutanoic acid + L-Glutamate (R01214, EC 2.6.1.42). Catalysed by branched-chain amino acid aminotransferase: F9288_10760.
2) 3-Methyl-2-oxobutanoic acid => 2-Dehydropantoate. 5,10-Methylenetetrahydrofolate + 3-Methyl-2-oxobutanoic acid + H2O <=> Tetrahydrofolate + 2-Dehydropantoate (R01226, EC 2.1.2.11). Catalysed by 3-methyl-2-oxobutanoate hydroxymethyltransferase: panB (F9288_02060).
3) 2-Dehydropantoate <=> (R)-Pantoate. (R)-Pantoate + NADP+ <=> 2-Dehydropantoate + NADPH + H+ (R02472, EC 1.1.1.169). Catalysed by 2-dehydropantoate 2-reductase: F9288_07865.
4) New starting compound: L-Aspartate => beta-Alanine. Reaction R00489. No gene is listed for this step.
5) (R)-Pantoate + beta-Alanine => Pantothenate. ATP + (R)-Pantoate + beta-Alanine <=> AMP + Diphosphate + Pantothenate (R02473, EC 6.3.2.1). Catalysed by pantoate--beta-alanine ligase: F9288_18150.

Further reactions
* 3-Aminopropanal => beta-Alanine. 3-Aminopropanal + NAD+ + H2O <=> beta-Alanine + NADH + H+ (R00904, EC 1.2.1.3). Catalysed by aldehyde dehydrogenase (NAD+): F9288_01115, F9288_03655, F9288_07655, F9288_08010, F9288_11775, F9288_11870, F9288_12140, F9288_13805, F9288_13910.
* Pantetheine 4'-phosphate <=> Dephospho-CoA. Dephospho-CoA + H2O <=> Pantetheine 4'-phosphate + AMP (R03036, EC 3.6.1.9). Catalysed by nucleoside triphosphate diphosphatase: mazG (F9288_15965).
* CoA + Apo-[acyl-carrier protein] => Acyl-carrier protein + Adenosine 3',5'-bisphosphate. CoA + Apo-[acyl-carrier protein] <=> Adenosine 3',5'-bisphosphate + Acyl-carrier protein (R01625, EC 2.7.8.7). Catalysed by holo-[acyl-carrier protein] synthase: F9288_03230.
* Pyruvate => (S)-2-Acetolactate. (S)-2-Acetolactate + CO2 <=> 2 Pyruvate (R00226, EC 2.2.1.6). Catalysed by acetolactate synthase I/II/III large subunit: F9288_07470, F9288_07835, F9288_08035, F9288_11055, F9288_13500, F9288_18500, F9288_20155; acetolactate synthase I/III small subunit: ilvN (F9288_11050).
* (S)-2-Acetolactate => (R)-2,3-Dihydroxy-3-methylbutanoate. (R)-2,3-Dihydroxy-3-methylbutanoate + NADP+ <=> (S)-2-Acetolactate + NADPH + H+ (R04439, EC 1.1.1.86). Catalysed by ketol-acid reductoisomerase: ilvC (F9288_11045).
* (R)-2,3-Dihydroxy-3-methylbutanoate => 3-Methyl-2-oxobutanoic acid. (R)-2,3-Dihydroxy-3-methylbutanoate <=> 3-Methyl-2-oxobutanoic acid + H2O (R04441, EC 4.2.1.9). Catalysed by dihydroxy-acid dehydratase: ilvD (F9288_15355).
* Pantetheine => Pantetheine 4'-phosphate. ATP + Pantetheine <=> ADP + Pantetheine 4'-phosphate (R02971, EC 2.7.1.33). Catalysed by type III pantothenate kinase: F9288_14505.
* N-((R)-Pantothenoyl)-L-cysteine => (R)-4'-Phosphopantothenoyl-L-cysteine. ATP + N-((R)-Pantothenoyl)-L-cysteine <=> ADP + (R)-4'-Phosphopantothenoyl-L-cysteine (R04391, EC 2.7.1.33). Catalysed by type III pantothenate kinase: F9288_14505.

Modules complete in this genome
* Valine/isoleucine biosynthesis, pyruvate => valine / 2-oxobutanoate => isoleucine (M00019)
* Coenzyme A biosynthesis, pantothenate => CoA (M00120)
